Reactions with no subsystem in Helicobacter pylori J99
Subsystem of 85963.7 (emmamglass/PATHGENN), a genome-scale metabolic model of Helicobacter pylori J99. It holds 75 reactions and 59 genes.
Gene identifiers with a prefix, such as hpj:jhp_0709, appear to be sequence matches in KEGG and can belong to other species.

reaction | equation | compartment | EC | gene rule | PMID
N-Acetylmuramoyl-Ala amidohydrolase | N-Acetylmuramoyl-Ala + H2O <-> N-Acetyl-D-muramoate + L-Alanine | cytosol | 3.5.1.28 | hpj:jhp_0709 or bcoh:BC6307_16085 or bmyc:DJ92_3771 | -
Protein biosynthesis | 0.5 L-Alanine + 0.25 L-Arginine + 0.5 L-Asparagine + 0.5 L-Aspartate + 0.05 L-Cysteine + 0.25 L-Glutamine + 0.5 L-Glutamate + 0.5 Glycine + 0.05 L-Histidine + 0.5 L-Isoleucine + 0.5 L-Leucine + 0.5 L-Lysine + 0.25 L-Methionine + 0.5 L-Phenylalanine + 0.25 L-Proline + 0.5 L-Serine + 0.5 L-Threonine + 0.05 L-Tryptophan + 0.25 L-Tyrosine + 0.5 L-Valine + H2O + 20 ATP -> Protein biosynthesis + 20 ADP + 20 Phosphate | cytosol | - | - | -
Biomass Reaction | 0.4 Protein biosynthesis + 0.15 RNA transcription + 0.05 DNA replication + 0.05 Lipid + 0.2 Cofactor Pool + 20 H2O + 20 ATP -> Biomass + 20 ADP + 20 Phosphate | cytosol | - | - | -
2-oxoglutarate synthase | Succinyl-CoA + CO2 + H+ + Reducedferredoxin <-> CoA + 2-Oxoglutarate + Oxidizedferredoxin | cytosol | 1.2.7.3 | hpj:jhp_0538 or hpj:jhp_0537 or hpj:jhp_0536 or hpj:jhp_0539 | -
rxn43849_c | 3-Aminobutanoyl-CoA + 2-Oxoglutarate -> L-Glutamate + Acetoacetyl-CoA | cytosol | 2.6.1.111 | - | -
(FeFe)-hydrogenase | 2 H+ + 2 Reducedferredoxin <-> 2 Oxidizedferredoxin + H2 | cytosol | 1.12.7.2, 1.12.99.- | vai:BU251_04515 or atm:ANT_22050 | -
[enzyme]-S-sulfanylcysteine:tRNA-uridine sulfurtransferase(ATP-hydrolysing) | tRNA uridine + C15812 + ATP <-> tRNA containing s2U + C15811 + PPi + AMP | cytosol | 2.8.1.4 | hpj:jhp_0011 or hpj:jhp_1254 | -
Pled | 2 GTP <-> cdiGMP + 2 PPi + 2 H+ | cytosol | 2.7.7.65 | gao:A2G06_00385 or salq:SYNTR_2283 or fil:BN1229_v1_0342 or dti:Desti_0042 or mev:Metev_1159 | -
Phosphodiesterase (Misleading) | H2O + cdiGMP <-> 5'-Phosphoguanylyl(3'->5')guanosine + H+ | cytosol | 3.1.4.52 | zdf:AN401_00140 or amal:I607_15875 or mad:HP15_p187g91 | -
Nicotinate Nucleotide Pyrophosphate Phosphoribosyltransferase Carboxylating | 5 PRPP + 3 Quinolinate + H+ -> 13 CO + 6 PPi + 3 Nicotinate ribonucleotide | cytosol | - | hpj:jhp_1273 | -
1.3.1.10-RXN | Acyl-[acyl-carrier protein] + NADP <-> trans-2,3-Dehydroacyl-[acyl-carrier protein] + NADPH + H+ | cytosol | 1.3.1.10, 1.3.1.104, 1.3.1.39 | hpj:jhp_0181 | -
3-Methyl-2-Oxobutanoate:Lipoamide Oxidoreductase(Decarboxylating And Acceptor-2-Methylpropanoylating) | 3-Methyl-2-oxobutanoate + Lipoamide + H+ -> S-(2-Methylpropionyl)-dihydrolipoamide + CO2 | cytosol | 1.2.4.4 | vbs:EGM51_15505 | -
2-oxoisovalerate dehydrogenase, putative / 3-methyl-2-oxobutanoate dehydrogenase, putative / branched-chain alpha-keto acid dehydrogenase E1 alpha subunit, putative | 2-Oxo-3-methylvalerate + H+ + Lipoamide <-> S-(2-Methylbutanoyl)-dihydrolipoamide + CO2 | cytosol | 1.2.4.4 | vbs:EGM51_15505 | -
dTDPglucose 4-epimerase | dTDPglucose <-> dTDP-galactose | cytosol | 5.1.3.2 | hpj:jhp_1020 | -
Monocarboxylic acid amide amidohydrolase | Monocarboxylic acid amide + H2O <-> Carboxylic acid + NH3 | cytosol | 3.5.1.4 | hpj:jhp_0279 or vei:Veis_0353 | -
4-(phosphonooxy)threonine:NAD oxidoreductase | NAD + 4-(Phosphonooxy)-threonine -> NADH + CO2 + 3-Amino-2-oxopropyl phosphate | cytosol | 1.1.1.262 | rhj:HZY79_12550 or hpj:jhp_1490 | -
Cytochrome C Oxidase | 4 Cytochrome c2+ + O2 + 4 H+ <-> 4 Cytochrome c3+ + 2 H2O | cytosol | 1.7.2.1, 1.9.3.1 | hhy:Halhy_4875 or rbar:AWN76_001580 or pnp:IJ22_39460 | -
3'(2'),5'-BISPHOSPHATE-NUCLEOTIDASE-RXN | Adenosine 3-5-bisphosphate + H2O -> Phosphate + AMP | cytosol | 3.1.3.7 | dal:Dalk_2742 or kst:KSMBR1_2007 or capn:CBG49_08815 | -
CTP:tRNA cytidylyltransferase | tRNA with a 3' cytidine + CTP <-> tRNA with a 3' CC + PPi + H+ | cytosol | 2.7.7.72 | aarg:Aargi30884_00140 | -
ATP:tRNA adenylyltransferase | tRNA with a 3' CC + ATP <-> tRNA with a 3' CCA end + PPi + H+ | cytosol | 2.7.7.72 | aarg:Aargi30884_00140 | -
ATP:adenylylsulfate 3'-phosphotransferase | ATP + Adenylylselenate <-> 3'-Phosphoadenylylselenate + ADP + H+ | cytosol | 2.7.1.25 | ahu:A6A40_03165 or ksc:CD178_02331 or bra:BRADO1063 or aol:S58_11700 | -
ATP:N-acetyl-D-glucosamine 1-phosphotransferase | N-Acetyl-beta-D-glucosamine + ATP <-> 2-acetamido-2-deoxy-1-O-phosphonato-alpha-D-glucopyranose + ADP + H+ | cytosol | 2.7.1.162 | rva:Rvan_3095 | -
Methanol Hydrogen Peroxide Oxidoreductase | Methanol + H2O2 -> Formaldehyde + 2 H2O | cytosol | 1.11.1.21, 1.11.1.6, 1.11.1.7 | hpj:jhp_0437 or hpj:jhp_0809 | -
tRNA-guanine:queuine tRNA-ribosyltransferase | Base Q + tRNA guanine <-> tRNA queuine + Guanine | cytosol | 2.4.2.29 | psf:PSE_3210 or hpj:jhp_0266 | -
Atp:L-Selenomethione S-Adenosyltransferase | H2O + ATP + Selenomethionine <-> Se-Adenosylselenomethionine + Phosphate + PPi + H+ | cytosol | 2.5.1.6 | hpj:jhp_0183 | -
Purine-Nucleoside:Phosphate Ribosyltransferase | Purine + Ribose 1-phosphate -> Nebularine + Phosphate | cytosol | 2.4.2.1 | mfq:MYF_00405 or hpj:jhp_1104 | -
O3-Acetyl-L-serine acetate-lyase (adding hydrogen sulfide) | H2S2O3 + O-Acetyl-L-serine + trdrd <-> Sulfite + Acetate + H+ + L-Cysteine + trdox | cytosol | 2.5.1.47, 2.5.1.49 | hpj:jhp_0099 | -
thiazole phosphate synthesis | ATP + L-Tyrosine + L-Cysteine + 1-deoxy-D-xylulose5-phosphate -> 4-Hydroxy-benzylalcohol + H2O + CO2 + PPi + AMP + L-Alanine + 2 H+ + 4-Methyl-5--2-phosphoethyl-thiazole | cytosol | - | - | -
4-hydroxy-benzyl-alcohol dehydrogenase | NAD + 4-Hydroxy-benzylalcohol -> NADH + H+ + p-Hydroxybenzaldehyde | cytosol | - | - | -
precorrin-6Y C5,15-methyltransferase (decarboxylating) | Cobalt-precorrin 6B + 2 S-Adenosyl-L-methionine <-> Cobalt-precorrin 8 + CO2 + 2 S-Adenosyl-homocysteine + H+ | cytosol | 2.1.1.132 | pbq:C3V37_02295 | -
(5-L-Glutamyl)-Peptide:Se-Methylselenocysteine 5-Glutamyltransferase | Se-Methylselenocysteine + (5-L-Glutamyl)-peptide <-> 5-L-Glutamyl-Se-methylselenocysteine + Peptide | cytosol | 2.3.2.2 | hpj:jhp_1046 | -
gamma-glutamyltranspeptidase family protein | Leukotriene C4 + H2O <-> LTD4 + 2-Aminoglutaric acid | cytosol | 2.3.2.2 | hpj:jhp_1046 | -
Gamma Glutamyl Beta Aminopropiononitrile Amidohydrolase | 2-Aminoglutaric acid + H+ + L-3-Cyanoalanine -> gamma-Glutamyl-3-aminopropiononitrile + H2O + CO2 | cytosol | - | hpj:jhp_1046 | -
Acylphosphatase | H2O + 1,3-Bisphospho-D-glycerate -> Phosphate + H+ + 3-Phosphoglycerate | cytosol | 3.6.1.7 | kol:Kole_0583 | -
Aconitate Hydratase, Glyoxysome | Citrate <-> Isocitrate | cytosol | 4.2.1.3 | hpj:jhp_0716 | -
Glucose 6-Phosphate Dehydrogenase (G6P-A) | NADP + 6-O-phosphonato-alpha-D-glucopyranose <-> NADPH + H+ + 6-phospho-D-glucono-1-5-lactone | cytosol | 1.1.1.49 | hpj:jhp_1027 | -
Plastoquinol:oxidized-plastocyanin oxidoreductase | Plastoquinol-9 + 2 Oxidized plastocyanin <-> Plastoquinone A + 2 Reduced plastocyanin + 2 H+ | cytosol | 1.10.9.1 | gbm:Gbem_1088 | -
Plastoquinol:oxidized-plastocyanin oxidoreductase | Plastoquinol-1 + 2 Oxidized plastocyanin <-> Plastoquinone-1 + 2 H+ + 2 Reduced plastocyanin | cytosol | 1.10.9.1 | gbm:Gbem_1088 | -
Malate Oxidase | O2 + L-Malate -> H2O2 + Oxaloacetate | cytosol | 1.1.3.3 | hpj:jhp_0079 | -
4-Carboxy-4-hydroxy-2-oxoadipate hydro-lyase | 4-Carboxy-4-hydroxy-2-oxoadipate <-> 4-Carboxy-2-oxo-3-hexenedioate + H2O | cytosol | 4.2.1.80 | ebw:BWG_0239 | -
NADH:(quinone-acceptor) oxidoreductase | Vitamin K + NADH + H+ <-> Reduced Vitamin K + NAD | cytosol | 1.6.5.2 | nfl:COO91_09406 | -
Fatty Acid Biosynthesis (N-C18:0) | 16 NADPH + 15 H+ + Acetoacetyl-ACP + 7 Malonyl-acyl-carrierprotein- -> Octadecanoyl-ACP + 8 H2O + 16 NADP + 7 CO2 + 7 ACP | cytosol | - | - | -
1-octadecanoyl-sn-glycerol 3-phosphate O-acyltransferase (n-C18:0) | 1-octadecanoyl-sn-glycerol 3-phosphate + 2 H+ + Octadecanoyl-ACP -> 1,2-dioctadecanoyl-sn-glycerol 3-phosphate + ACP | cytosol | 2.3.1.51 | - | -
CDP-diacylglycerol synthetase (n-C18:0) | 1,2-dioctadecanoyl-sn-glycerol 3-phosphate + CTP -> CDP-1,2-dioctadecanoylglycerol + PPi + H+ | cytosol | 2.7.7.41 | - | -
Phosphatidylglycerol synthase (n-C18:0) | Glycerol-3-phosphate + CDP-1,2-dioctadecanoylglycerol -> CMP + Phosphatidylglycerophosphate dioctadecanoyl | cytosol | 2.7.8.5 | - | -
phosphatidylglycerol phosphate phosphatase (n-C18:0) | Phosphatidylglycerophosphate dioctadecanoyl + H2O -> Phosphatidylglycerol dioctadecanoyl + Phosphate + H+ | cytosol | 3.1.3.27 | - | -
Lipid composition | 0.005 Phosphatidylglycerophosphate ditetradecanoyl + 0.005 Phosphatidylglycerophosphate dihexadecanoyl + 0.005 Phosphatidylglycerol dioctadecanoyl + 0.005 Diglucosyl-1,2 dipalmitoylglycerol + 0.005 Diglucosyl-1,2 dimyristoylglycerol + 0.005 Monoglucosyl-1,2 dipalmitoylglycerol + 0.005 Monoglucosyl-1,2 dimyristoylglycerol -> Lipid | cytosol | - | - | -
glycerol-3-phosphate acyltransferase (C18:0) | H+ + Glycerol-3-phosphate + Octadecanoyl-ACP -> ACP + 1-octadecanoyl-sn-glycerol 3-phosphate | cytosol | 2.3.1.15 | - | -
glycerol-3-phosphate acyltransferase (C14:0) | Glycerol-3-phosphate + Myristoyl-ACP -> 1-tetradecanoyl-sn-glycerol 3-phosphate + ACP | cytosol | 2.3.1.15 | - | -
1-tetradecanoyl-sn-glycerol 3-phosphate O-acyltransferase (n-C14:0) | 1-tetradecanoyl-sn-glycerol 3-phosphate + H+ + Myristoyl-ACP -> 1,2-ditetradecanoyl-sn-glycerol 3-phosphate + ACP | cytosol | 2.3.1.51 | - | -
Phosphatidate phosphatase (n-C14:0) | 1,2-ditetradecanoyl-sn-glycerol 3-phosphate + H2O -> Phosphate + H+ + 1,2-Diacyl-sn-glycerol ditetradecanoyl | cytosol | 3.1.3.4 | - | -
myristoyl-UDP-glucosyltransferase (monoglucosyl) | 1,2-Diacyl-sn-glycerol ditetradecanoyl + UDP-glucose -> Monoglucosyl-1,2 dimyristoylglycerol + UDP | cytosol | - | - | -
myristoyl-UDP-glucosyltransferase (diglucosyl) | UDP-glucose + Monoglucosyl-1,2 dimyristoylglycerol -> Diglucosyl-1,2 dimyristoylglycerol + UDP | cytosol | - | - | -
CDP-diacylglycerol synthetase (n-C14:0) | CTP + 1,2-ditetradecanoyl-sn-glycerol 3-phosphate -> PPi + H+ + CDP-1,2-ditetradecanoylglycerol | cytosol | 2.7.7.41 | - | -
Phosphatidylglycerol synthase (n-C14:0) | CDP-1,2-ditetradecanoylglycerol + Glycerol-3-phosphate -> Phosphatidylglycerophosphate ditetradecanoyl + CMP | cytosol | 2.7.8.5 | - | -
Hydrogen Sulfide Nadp Oxidoreductase | 3 H2O + NADP + H2S -> NADPH + 5 H+ + Sulfite | cytosol | - | - | -
Glycerol-3-Phosphate: Acyl-Coa Acyltransferase (16:0) | H+ + Glycerol-3-phosphate + Palmitoyl-CoA -> 1-hexadecanoyl-sn-glycerol 3-phosphate + CoA | cytosol | 2.3.1.15 | - | -
palmitoyl-1-acylglycerol-3-phosphate O-acyltransferase | Palmitoyl-CoA + 1-hexadecanoyl-sn-glycerol 3-phosphate -> CoA + 1,2-dihexadecanoyl-sn-glycerol 3-phosphate | cytosol | 2.3.1.51 | - | -
Phosphatidate phosphatase (n-C16:0) | 1,2-dihexadecanoyl-sn-glycerol 3-phosphate + H2O -> 1,2-Diacyl-sn-glycerol dihexadecanoyl + Phosphate + H+ | cytosol | 3.1.3.4 | - | -
palmitoyl-UDP-glucosyltransferase (monoglucosyl) | UDP-glucose + 1,2-Diacyl-sn-glycerol dihexadecanoyl -> UDP + Monoglucosyl-1,2 dipalmitoylglycerol | cytosol | - | - | -
palmitoyl-UDP-glucosyltransferase (diglucosyl) | Monoglucosyl-1,2 dipalmitoylglycerol + UDP-glucose -> Diglucosyl-1,2 dipalmitoylglycerol + UDP | cytosol | - | - | -
CDP-diacylglycerol synthetase (n-C16:0) | CTP + 1,2-dihexadecanoyl-sn-glycerol 3-phosphate -> PPi + H+ + CDP-1,2-dihexadecanoylglycerol | cytosol | 2.7.7.41 | - | -
Phosphatidylglycerol synthase (n-C16:0) | CDP-1,2-dihexadecanoylglycerol + Glycerol-3-phosphate -> Phosphatidylglycerophosphate dihexadecanoyl + CMP | cytosol | 2.7.8.5 | - | -
4-amino-2-methyl-5-phosphomethylpyrimidine synthetase | AIR + H2O -> 2 Formate + 4 H+ + 4-Amino-5-phosphomethyl-2-methylpyrimidine | cytosol | - | - | -
DNA replication | dATP + 0.5 dCTP + TTP + 0.5 dGTP + 4 ATP + H2O -> DNA replication + 4 ADP + 4 Phosphate + PPi | cytosol | - | - | -
RNA transcription | 0.5 CTP + 0.5 UTP + 2 ATP + 0.5 GTP + H2O -> RNA transcription + 2 ADP + 2 Phosphate + PPi | cytosol | - | - | -
Succinate dehydrogenase (ubiquinone) | Succinate -> 2 H+ + Fumarate | cytosol | 1.3.5.1 | - | -
Cofactor Pool | 0.005 Pyridoxol + 0.005 BIOT + 0.005 PAN + 0.005 Folate + 0.005 Nicotinamide + 0.005 ABEE + 0.005 Riboflavin + 0.005 Thiamin + 0.005 Co2+ + 0.005 Mn2+ + 0.005 Mg + 0.005 Na+ + 0.005 Ca2+ + 0.005 Fe2+ + 0.005 K+ + 0.005 Cl- + 0.005 Acetyl-CoA + 0.0005 CoA + 0.0005 FAD + 0.005 NAD + 0.005 NADH + 0.005 NADP + 0.005 NADPH + 0.005 ATP + 0.005 ADP + 0.5 Phosphate + 0.005 PPi + 0.005 GTP + 0.005 GDP -> Cofactor Pool | cytosol | - | - | -
L-Aspartate:ammonia ligase (ADP-forming) | ATP + NH3 + L-Aspartate -> L-Asparagine + ADP + Phosphate + H+ | cytosol | 6.3.1.4 | - | -
Ornithine Ketoacid Aminotransferase | Glyoxalate + Ornithine -> Glycine + L-Glutamate5-semialdehyde | cytosol | 2.6.1.13 | - | -
Acetyl-Coa Carboxylase (Biotin-Dependent) | Carboxybiotin-carboxyl-carrier protein + Acetyl-CoA <-> Holo-[carboxylase] + Malonyl-CoA | cytosol | 6.4.1.2 | hpj:jhp_0884 or hpj:jhp_0504 | -
B-Ketoacyl Synthetase (Palmitate, N-C16:0) | 14 NADPH + Acetyl-CoA + 20 H+ + 7 Malonyl-CoA -> 6 H2O + 14 NADP + 8 CoA + 7 CO2 + Palmitate | cytosol | - | - | -
biotin carboxylase | ATP + H2CO3 + Holo-[carboxylase] <-> ADP + Phosphate + H+ + Carboxybiotin-carboxyl-carrier protein | cytosol | 6.3.4.14 | hpj:jhp_1011 | -
Hydrogen-sulfide:ferredoxin oxidoreductase | 7 H+ + Selenite + 6 Reducedferredoxin -> 3 H2O + Selenide + 6 Oxidizedferredoxin | cytosol | 1.8.7.1 | - | -
Hydrogen selenide:NADP+ oxidoreductase | 3 H2O + 3 NADPH + Selenide -> 3 NADP + 10 H+ + Selenite | cytosol | 1.8.1.2 | - | -

Genes: hpj:jhp_0709, bcoh:BC6307_16085, bmyc:DJ92_3771, hpj:jhp_0884, hpj:jhp_0504, hpj:jhp_0538, hpj:jhp_0537, hpj:jhp_0536, hpj:jhp_0539, hpj:jhp_0011, hpj:jhp_1254, gao:A2G06_00385, salq:SYNTR_2283, fil:BN1229_v1_0342, dti:Desti_0042, mev:Metev_1159, hpj:jhp_1273, hpj:jhp_0181, vbs:EGM51_15505, hpj:jhp_1020, hpj:jhp_0279, vei:Veis_0353, vai:BU251_04515, atm:ANT_22050, rhj:HZY79_12550, hpj:jhp_1490, zdf:AN401_00140, amal:I607_15875, mad:HP15_p187g91, hhy:Halhy_4875, rbar:AWN76_001580, pnp:IJ22_39460, dal:Dalk_2742, kst:KSMBR1_2007, capn:CBG49_08815, aarg:Aargi30884_00140, ahu:A6A40_03165, ksc:CD178_02331, bra:BRADO1063, aol:S58_11700, rva:Rvan_3095, hpj:jhp_0437, hpj:jhp_0809, psf:PSE_3210, hpj:jhp_0266, hpj:jhp_0183, mfq:MYF_00405, hpj:jhp_1104, hpj:jhp_0099, pbq:C3V37_02295, hpj:jhp_1011, hpj:jhp_1046, kol:Kole_0583, hpj:jhp_0716, hpj:jhp_1027, gbm:Gbem_1088, hpj:jhp_0079, ebw:BWG_0239, nfl:COO91_09406